MegaModel for ASV01125;seqs=10675;samples=14 from 1 members (ModelSEED/MicrobiomeNotebooks): Arginine and proline metabolism
Organism: an organism or community that the file does not name
15 reactions and 12 genes.
The model file names no subsystems; reactions are grouped by the subsystem or pathway that their identifiers have in BiGG, VMH, KEGG or MetaCyc, so a group may be only a fragment of its pathway.

- S-Adenosyl-L-methionine + H+ -> S-Adenosylmethioninamine + CO2 in the cytosol. Adenosylmethionine Decarboxylase (EC 4.1.1.50), encoded by CKV72_RS05430. Rhea 15984; KEGG R00178; MetaNetX MNXR95455.
- S-Adenosylmethioninamine + Putrescine -> 5-Methylthioadenosine + H+ + Spermidine in the cytosol. Spermidine Synthase (EC 2.5.1.16), encoded by CKV72_RS09275. KEGG R01920; MetaNetX MNXR95860.
- 5-Methylthioadenosine + H2O -> 5-Methylthio-D-ribose + Adenine in the cytosol. methylthioadenosine nucleosidase (EC 3.2.2.16), encoded by CKV72_RS06690 and CKV72_RS06690. MetaNetX MNXR3638.
- L-citrulline + L-aspartate + ATP -> AMP + N(omega)-(L-Arginino)succinate + H+ + Diphosphate in the cytosol. Argininosuccinate Synthase (EC 6.3.4.5), encoded by CKV72_RS02185. Rhea 10935; KEGG R01954; MetaNetX MNXR95949.
- N(omega)-(L-Arginino)succinate <-> Fumarate + L-arginine in the cytosol. Argininosuccinate Lyase (EC 4.3.2.1), encoded by CKV72_RS02190. Rhea 24023; KEGG R01086; MetaNetX MNXR95948.
- L-arginine + H+ -> agmatinium(2+) + CO2 in the cytosol. arginine decarboxylase (EC 4.1.1.19), encoded by CKV72_RS09375. MetaNetX MNXR778.
- erythro-4-hydroxy-L-glutamate(1-) + 2-Oxoglutarate -> 4-hydroxy-2-oxoglutarate(2-) + L-glutamate in the cytosol. L-Erythro-4-Hydroxyglutamate:2-Oxoglutarate Aminotransferase (EC 2.6.1.1), encoded by CKV72_RS05415 or CKV72_RS05340. MetaNetX MNXR33771.
- ATP + L-glutamate -> ADP + L-Glutamate 5-phosphate in the cytosol. glutamate 5-kinase (EC 2.7.2.11), encoded by CKV72_RS04140. MetaNetX MNXR32778.
- L-Glutamate 5-phosphate + H+ + NADPH <-> L-Glutamate 5-semialdehyde + NADP+ + phosphate in the cytosol. Glutamate-5-semialdehyde dehydrogenase, reversible (EC 1.2.1.41), encoded by CKV72_RS04135. MetaNetX MNXR2454.
- L-Glutamate 5-semialdehyde -> 1-Pyrroline-5-carboxylate + H2O + H+ in the cytosol. L-Glutamate 5-Semialdehyde Dehydratase (Spontaneous), no gene assigned. Rhea 28237; KEGG R03314; MetaNetX MNXR99897.
- 1-Pyrroline-5-carboxylate + 2 H2O + NAD+ -> L-glutamate + H+ + NADH in the cytosol. 1-pyrroline-5-carboxylate dehydrogenase (EC 1.5.1.12), encoded by CKV72_RS05770. MetaNetX MNXR69619.
- NADP+ + L-proline <-> 1-Pyrroline-5-carboxylate + 2 H+ + NADPH in the cytosol. L-ProlineNADP+ 5-oxidoreductase (EC 1.5.1.2), encoded by CKV72_RS10345. MetaNetX MNXR7299.
- NAD+ + L-proline -> 1-Pyrroline-5-carboxylate + 2 H+ + NADH in the cytosol. L-ProlineNAD+ 5-Oxidoreductase (EC 1.5.1.2, 1.5.99.8), encoded by CKV72_RS10345. Rhea 14108; KEGG R01248; MetaNetX MNXR102303.
- FAD + L-proline -> 1-Pyrroline-5-carboxylate + FADH2 + H+ in the cytosol. Proline Dehydrogenase (EC 1.5.-.-, 1.5.99.8), encoded by CKV72_RS05770. KEGG R10507; MetaNetX MNXR103187.
- trans-4-hydroxy-L-proline + FAD <-> L-1-Pyrroline-3-hydroxy-5-carboxylate + FADH2 + H+ in the cytosol. Proline dehydrogenase (trans-4-Hydroxy-L-proline) (EC 1.5.99.8), encoded by CKV72_RS05770. MetaNetX MNXR85051.